Chlamydomonas_reinhardtii_CC4414_GSMM (pramotec/GSMN_chlamy), a genome-scale metabolic model of Chlamydomonas reinhardtii: subsystems with one or two reactions

Arginine biosynthesis
1. Acetylornithine deacetylase, EC 3.5.1.14, 3.5.1.16
   acorn + h2o -> ac + orn  (cytosol)
   Genes: g2099.t1 or g5321.t1 or g786.t1
2. N-acetyl-g-glutamyl-phosphate reductase, EC 1.2.1.38
   acg5sa + nadp + pi <-> acg5p + h + nadph  (cytosol)
   Genes: g4804.t1 or g8866.t1

Ion transporter inhibitors
1. Magnesium transport in/out via permease (no H+)
   mg2 [cytosol] <-> mg2 [extra-organism]
   Genes: g15090.t1 or g16009.t1 or g3397.t1 or g3603.t1 or g5309.t1 or g6961.t1 or g8768.t1

Energy metabolism
1. Nucleoside-triphosphatase (ATP), EC 3.6.1.15, 3.6.1.3, 3.6.1.5, 3.6.1.8, 3.6.3.1, 3.6.3.10, 3.6.3.11, 3.6.3.12, 3.6.3.14, 3.6.3.15, 3.6.3.16, 3.6.3.17, 3.6.3.18, 3.6.3.19, 3.6.3.2, 3.6.3.20, 3.6.3.21, 3.6.3.22, 3.6.3.23, 3.6.3.24, 3.6.3.25, 3.6.3.26, 3.6.3.27, 3.6.3.28, 3.6.3.29, 3.6.3.3, 3.6.3.30, 3.6.3.31, 3.6.3.32, 3.6.3.33, 3.6.3.34, 3.6.3.35, 3.6.3.36, 3.6.3.37, 3.6.3.38, 3.6.3.39, 3.6.3.4, 3.6.3.40, 3.6.3.41, 3.6.3.42, 3.6.3.43, 3.6.3.44, 3.6.3.46, 3.6.3.47, 3.6.3.48, 3.6.3.49, 3.6.3.5, 3.6.3.50, 3.6.3.51, 3.6.3.52, 3.6.3.53, 3.6.3.54, 3.6.3.6, 3.6.3.7, 3.6.3.8, 3.6.3.9, 3.6.4.1, 3.6.4.10, 3.6.4.11, 3.6.4.12, 3.6.4.13, 3.6.4.2, 3.6.4.3, 3.6.4.4, 3.6.4.5, 3.6.4.6, 3.6.4.7, 3.6.4.8, 3.6.4.9
   atp + h2o -> adp + h + pi  (cytosol)
   Genes: g10182.t1 or g1839.t1 or g2732.t1 or g78.t1 or g9588.t1
2. Polyphosphate kinase
   atp + pi -> adp + ppi  (cytosol)
   Genes: g2768.t1 or g3797.t1 or g8060.t1

Tryptophan metabolism
1. L-tryptophan:oxygen 2,3-oxidoreductase (decyclizing), EC 1.13.11.11, 1.13.11.52
   O2 + L-Tryptophan -> L-Formylkynurenine  (cytosol)
   Genes: g12324.t1 or g14523.t1 or g17668.t1 or g6704.t1
   Note: Included by getModelFromHomology

Peptidoglycan biosynthesis
1. UDP-N-acetylglucosamine diphosphorylase, EC 2.7.7.23
   acgam1p + h + utp -> ppi + uacgam  (cytosol)
   Genes: g10798.t1 or g17124.t1 or g17781.t1